KBase model GCF_000217795.1: Glycolysis / Gluconeogenesis
Organism: Thermodesulfatator indicus DSM 15286
12 reactions and 15 genes.
The model file names no subsystems; reactions are grouped by the subsystem or pathway that their identifiers have in BiGG, VMH, KEGG or MetaCyc, so a group may be only a fragment of its pathway.

1. D-Glyceraldehyde-3-phosphate:NAD+ oxidoreductase(phosphorylating) (rxn00781_c0), EC 1.2.1.12, 1.2.1.59
   NAD + Phosphate + Glyceraldehyde3-phosphate <=> NADH + H+ + 1,3-Bisphospho-D-glycerate  (cytosol)
   Genes: THEIN_RS07155

2. ATP:3-phospho-D-glycerate 1-phosphotransferase (rxn01100_c0), EC 2.7.2.3
   ATP + 3-Phosphoglycerate <=> ADP + 1,3-Bisphospho-D-glycerate  (cytosol)
   Genes: THEIN_RS07170

3. 3-Phospho-D-glyceroyl phosphate phosphohydrolase (rxn01103_c0), EC 3.6.1.7
   H2O + 1,3-Bisphospho-D-glycerate => Phosphate + H+ + 3-Phosphoglycerate  (cytosol)
   Genes: THEIN_RS02835

4. 2-Phospho-D-glycerate 2,3-phosphomutase (rxn01106_c0), EC 5.4.2.1, 5.4.2.11, 5.4.2.12
   2-Phospho-D-glycerate <=> 3-Phosphoglycerate  (cytosol)
   Genes: THEIN_RS06115 or THEIN_RS05165 or THEIN_RS10290

5. D-glyceraldehyde-3-phosphate aldose-ketose-isomerase (rxn00747_c0), EC 5.3.1.1
   Glyceraldehyde3-phosphate <=> Glycerone-phosphate  (cytosol)
   Genes: THEIN_RS07175

6. glycogen synthase (ADPGlc) (rxn08615_c0), EC 2.4.1.21
   ADPglucose + glycogen(n-1) <=> ADP + Glycogen  (cytosol)
   Genes: THEIN_RS06510

7. ATP:beta-D-glucose 6-phosphotransferase (rxn01169_c0), EC 2.7.1.1, 2.7.1.2
   ATP + beta-D-Glucose <=> ADP + H+ + beta-D-Glucose 6-phosphate  (cytosol)
   Genes: THEIN_RS00450

8. beta-D-Glucose 6-phosphate ketol-isomerase (rxn02380_c0), EC 5.3.1.9
   beta-D-Glucose 6-phosphate <=> D-fructose-6-phosphate  (cytosol)
   Genes: THEIN_RS00250

9. alpha-D-Glucose 6-phosphate ketol-isomerase (rxn01977_c0), EC 5.1.3.15, 5.3.1.9
   D-glucose-6-phosphate <=> beta-D-Glucose 6-phosphate  (cytosol)
   Genes: THEIN_RS00250

10. pyruvate:thiamin diphosphate acetaldehydetransferase (decarboxylating) (rxn00011_c0), EC 1.2.4.1, 2.2.1.6, 4.1.1.1
   Pyruvate + TPP + H+ => CO2 + 2-Hydroxyethyl-ThPP  (cytosol)
   Genes: THEIN_RS09790 and THEIN_RS09795

11. 2-phospho-D-glycerate hydro-lyase (phosphoenolpyruvate-forming) (rxn00459_c0), EC 4.2.1.11
   2-Phospho-D-glycerate <=> H2O + Phosphoenolpyruvate  (cytosol)
   Genes: THEIN_RS11065

12. Acetate:CoA ligase (AMP-forming) (rxn00175_c0), EC 6.2.1.1
   ATP + CoA + Acetate <=> PPi + AMP + Acetyl-CoA + H+  (cytosol)
   Genes: THEIN_RS06335 and THEIN_RS00770

Genes: THEIN_RS07155, THEIN_RS00250, THEIN_RS07175, THEIN_RS06510, THEIN_RS00450, THEIN_RS07170, THEIN_RS06115, THEIN_RS05165, THEIN_RS10290, THEIN_RS02835, THEIN_RS09790, THEIN_RS09795, THEIN_RS11065, THEIN_RS06335, THEIN_RS00770